Methane metabolism in Limosilactobacillus fermentum
Subsystem of Lactobacillus fermentum strain HFB3 (Tjmoutinho/Lactobacillus), a genome-scale metabolic model of Limosilactobacillus fermentum. It holds 3 reactions and 5 genes.
The model file names no subsystems; reactions are grouped by the subsystem or pathway that their identifiers have in BiGG, VMH, KEGG or MetaCyc, so a group may be only a fragment of its pathway.

- D-arabino-6-Phospho-hex-3-ulose <=> D-fructose-6-phosphate in the cytosol. D-arabino-hex-3-ulose-6-phosphate isomerase (EC 5.3.1.27), encoded by 1613__SBML_DOTSBML_DOT__peg.2325.
- ATP + D-fructose-6-phosphate <=> ADP + H+ + D-fructose-1,6-bisphosphate in the cytosol. ATP:D-fructose-6-phosphate 1-phosphotransferase (EC 2.7.1.11), encoded by 1613__SBML_DOTSBML_DOT__peg.1784 or 1613__SBML_DOTSBML_DOT__peg.80.
- H2O + D-fructose-1,6-bisphosphate => Phosphate + D-fructose-6-phosphate in the cytosol. D-Fructose-1,6-bisphosphate 1-phosphohydrolase (EC 3.1.3.11), encoded by 1613__SBML_DOTSBML_DOT__peg.899 or 1613__SBML_DOTSBML_DOT__peg.900.